lane122s000603_bin.3.o (franciscozorrilla/soil_auxo): Fatty Acid Degradation
Organism: an organism or community that the file does not name
5 reactions and 5 genes.
The model file names no subsystems; reactions are grouped by the subsystem or pathway that their identifiers have in BiGG, VMH, KEGG or MetaCyc, so a group may be only a fragment of its pathway.

1. Acyl-CoA dehydrogenase (butanoyl-CoA), EC 1.3.1.44, 1.3.1.9, 1.3.99.2
   Crotonoyl-CoA + H+ + NADH → Butanoyl-CoA + NAD+  (cytosol)
   Genes: k141_102489_flag_1_multi_2_0000_len_4522_6 or k141_364626_flag_1_multi_3_0000_len_4549_1 or k141_94536_flag_1_multi_2_0000_len_1678_1

2. Acyl-CoA dehydrogenase (hexanoyl-CoA), EC 1.3.1.44
   H+ + Trans-Hex-2-enoyl-CoA + NADH ⇌ Hexanoyl-CoA (n-C6:0CoA) + NAD+  (cytosol)
   Genes: k141_102489_flag_1_multi_2_0000_len_4522_6 or k141_364626_flag_1_multi_3_0000_len_4549_1

3. Acyl-CoA dehydrogenase (octanoyl-CoA), EC 1.3.99.3
   NAD+ + Octanoyl-CoA (n-C8:0CoA) ⇌ H+ + NADH + Trans-Oct-2-enoyl-CoA  (cytosol)
   Genes: k141_102489_flag_1_multi_2_0000_len_4522_6 or k141_364626_flag_1_multi_3_0000_len_4549_1

4. Fatty acid  CoA ligase  tetradecanoate
   ATP + CoA + Tetradecanoate (n-C14:0) → AMP + Diphosphate + Tetradecanoyl-CoA (n-C14:0CoA)  (cytosol)
   Genes: k141_202255_flag_1_multi_2_0000_len_3010_5 or k141_330491_flag_1_multi_2_0000_len_2154_2

5. Acyl-CoA dehydrogenase (tetradecanoyl-CoA), EC 1.3.99.3
   NAD+ + Tetradecanoyl-CoA (n-C14:0CoA) ⇌ H+ + NADH + Trans-Tetradec-2-enoyl-CoA  (cytosol)
   Genes: k141_102489_flag_1_multi_2_0000_len_4522_6 or k141_364626_flag_1_multi_3_0000_len_4549_1

Genes: k141_102489_flag_1_multi_2_0000_len_4522_6, k141_364626_flag_1_multi_3_0000_len_4549_1, k141_94536_flag_1_multi_2_0000_len_1678_1, k141_202255_flag_1_multi_2_0000_len_3010_5, k141_330491_flag_1_multi_2_0000_len_2154_2